L-phenylalanine degradation III in an organism or community that the file does not name
Subsystem of gapseq_com (YunliEricHsieh/IMIC), a genome-scale metabolic model of an organism or community that the file does not name. It holds 39 reactions and 71 genes.
The model file names no subsystems; reactions are grouped by the subsystem or pathway that their identifiers have in BiGG, VMH, KEGG or MetaCyc, so a group may be only a fragment of its pathway.

- 2-Oxoglutarate-c0 + L-Tryptophan-c0 => Indolepyruvate-c0 + L-Glutamate-c0 in the c 8. L-Tryptophan:2-oxoglutarate aminotransferase, no gene assigned.
- Indolepyruvate-c0 + L-Glutamate-c0 => 2-Oxoglutarate-c0 + L-Tryptophan-c0 in the c 8. L-Tryptophan:2-oxoglutarate aminotransferase, encoded by HLX50_04925.
- 2-Oxoglutarate-c0 + L-Phenylalanine-c0 => Phenylpyruvate-c0 + L-Glutamate-c0 in the c 8. L-Phenylalanine:2-oxoglutarate aminotransferase, encoded by HLX50_21145.
- Phenylpyruvate-c0 + L-Glutamate-c0 => 2-Oxoglutarate-c0 + L-Phenylalanine-c0 in the c 8. L-Phenylalanine:2-oxoglutarate aminotransferase, encoded by HLX50_08465 or HLX50_19205.
- 2-Oxoglutarate-c0 + 5-Hydroxy-L-tryptophan-c0 => 5-Hydroxyindolepyruvate-c0 + L-Glutamate-c0 in the c 8. 5-Hydroxy-L-tryptophan:2-oxoglutarate aminotransferase, encoded by (HLX50_01275 and (HLX50_02025 or HLX50_02140 or HLX50_04245 or HLX50_05355 or HLX50_06070 or HLX50_08055 or HLX50_08315 or HLX50_08810 or HLX50_09540 or HLX50_09770 or HLX50_09775 or HLX50_09810 or HLX50_10420 or HLX50_10870 or HLX50_11865 or HLX50_12035 or HLX50_12590 or HLX50_12600 or HLX50_12605 or HLX50_12615 or HLX50_12620 or HLX50_12630 or HLX50_12875 or HLX50_12880 or HLX50_16200 or HLX50_18945 or HLX50_19225 or HLX50_20600 or HLX50_20680 or HLX50_20705 or HLX50_22920 or HLX50_24185 or HLX50_24845) and (HLX50_04175 or HLX50_10145 or HLX50_21100) and HLX50_04790 and HLX50_12595 and HLX50_20985) or HLX50_10275.
- 5-Hydroxyindolepyruvate-c0 + L-Glutamate-c0 => 2-Oxoglutarate-c0 + 5-Hydroxy-L-tryptophan-c0 in the c 8. 5-Hydroxy-L-tryptophan:2-oxoglutarate aminotransferase, encoded by HLX50_19445.
- Ethanol-c0 + NAD-c0 => H+-c0 + NADH-c0 + Acetaldehyde-c0 in the c 8. ethanol:NAD+ oxidoreductase, encoded by HLX50_09530.
- H+-c0 + NADH-c0 + Propanal-c0 => Optal-c0 + NAD-c0 in the c 8. Propane-1,3-diol:NAD+ 1-oxidoreductase, encoded by HLX50_10965.
- Optal-c0 + NAD-c0 => H+-c0 + NADH-c0 + Propanal-c0 in the c 8. Propane-1,3-diol:NAD+ 1-oxidoreductase, encoded by HLX50_05355 or HLX50_09775 or HLX50_10420 or HLX50_18945 or HLX50_19225.
- H+-c0 + NADH-c0 + Chloral hydrate-c0 => Trichloroethanol-c0 + NAD-c0 + H2O-c0 in the c 8. trichloroethanol:NAD+ oxidoreductase, encoded by HLX50_07855.
- NAD-c0 + Glycerol-c0 => H+-c0 + NADH-c0 + D-Glyceraldehyde-c0 in the c 8. Glycerol:NAD+ oxidoreductase, encoded by HLX50_08095.
- H+-c0 + NADH-c0 + Aldophosphamide-c0 => Alcophosphamide-c0 + NAD-c0 in the c 8. alcophosphamide:NAD+ oxidoreductase, encoded by HLX50_21430.
- Alcophosphamide-c0 + NAD-c0 => H+-c0 + NADH-c0 + Aldophosphamide-c0 in the c 8. alcophosphamide:NAD+ oxidoreductase, encoded by HLX50_12235.
- H+-c0 + NADH-c0 + Acetaldehyde-c0 => Ethanol-c0 + NAD-c0 in the c 8. ethanol:NAD+ oxidoreductase, encoded by HLX50_01105.
- Retinol-c0 + NAD-c0 => H+-c0 + NADH-c0 + Retinal-c0 in the c 8. retinol:NAD+ oxidoreductase, encoded by HLX50_01760 or HLX50_12910.
- H+-c0 + NADH-c0 + D-Glyceraldehyde-c0 => NAD-c0 + Glycerol-c0 in the c 8. Glycerol:NAD+ oxidoreductase, encoded by HLX50_08055.
- 2-phenylethanol-c0 + NAD-c0 => H+-c0 + NADH-c0 + alpha-Tolualdehyde-c0 in the c 8. Phenylethylalcohol:NAD+ oxidoreductase, encoded by HLX50_00920.
- H+-c0 + NADH-c0 + Retinal-c0 => Retinol-c0 + NAD-c0 in the c 8. retinol:NAD+ oxidoreductase, encoded by HLX50_21665.
- Tyrosol-c0 + NAD-c0 => H+-c0 + NADH-c0 + 4-Hydroxyphenylacetaldehyde-c0 in the c 8. 4-Hydroxyphenylethanol:NAD+ oxidoreductase, encoded by HLX50_01005.
- H+-c0 + NADH-c0 + alpha-Tolualdehyde-c0 => 2-phenylethanol-c0 + NAD-c0 in the c 8. Phenylethylalcohol:NAD+ oxidoreductase, encoded by HLX50_20835.
- 5beta-Cholestane-3alpha,7alpha,26-triol-c0 + NAD-c0 => H+-c0 + NADH-c0 + 3alpha,7alpha-Dihydroxy-5beta-cholestan-26-al-c0 in the c 8. R04805, encoded by HLX50_22285.
- H+-c0 + NADH-c0 + 4-Hydroxyphenylacetaldehyde-c0 => Tyrosol-c0 + NAD-c0 in the c 8. 4-Hydroxyphenylethanol:NAD+ oxidoreductase, encoded by HLX50_08110.
- 3,4-Dihydroxyphenylethyleneglycol-c0 + NAD-c0 => H+-c0 + NADH-c0 + 3,4-Dihydroxymandelaldehyde-c0 in the c 8. 3,4-dihydroxyphenylethyleneglycol:NAD+ oxidoreductase, encoded by HLX50_21190.
- H+-c0 + NADH-c0 + 3alpha,7alpha-Dihydroxy-5beta-cholestan-26-al-c0 => 5beta-Cholestane-3alpha,7alpha,26-triol-c0 + NAD-c0 in the c 8. R04805, encoded by HLX50_05060.
- Isoamyl alcohol-c0 + NAD-c0 => H+-c0 + NADH-c0 + 3-Methylbutanal-c0 in the c 8. 3-Methylbutanol:NAD(P) oxidoreductase, encoded by HLX50_09540 or HLX50_09810.
- H+-c0 + NADH-c0 + 3,4-Dihydroxymandelaldehyde-c0 => 3,4-Dihydroxyphenylethyleneglycol-c0 + NAD-c0 in the c 8. 3,4-dihydroxyphenylethyleneglycol:NAD+ oxidoreductase, no gene assigned.
- 1-Naphthalenemethanol-c0 + NAD-c0 => H+-c0 + NADH-c0 + 1-Naphthaldehyde-c0 in the c 8. 1-hydroxymethylnaphthalene:NAD+ oxidoreductase, encoded by HLX50_18925.
- H+-c0 + NADH-c0 + 3-Methylbutanal-c0 => Isoamyl alcohol-c0 + NAD-c0 in the c 8. 3-Methylbutanol:NAD(P) oxidoreductase, encoded by HLX50_03125.
- (2-Naphthyl)methanol-c0 + NAD-c0 => H+-c0 + NADH-c0 + 2-Naphthaldehyde-c0 in the c 8. (2-naphthyl)methanol:NAD+ oxidoreductase, encoded by HLX50_03500.
- H+-c0 + NADH-c0 + 1-Naphthaldehyde-c0 => 1-Naphthalenemethanol-c0 + NAD-c0 in the c 8. 1-hydroxymethylnaphthalene:NAD+ oxidoreductase, encoded by HLX50_21500.
- 2-Phenyl-1,3-propanediol monocarbamate-c0 + NAD-c0 => H+-c0 + NADH-c0 + 3-Carbamoyl-2-phenylpropionaldehyde-c0 in the c 8. 2-phenyl-1,3-propanediol monocarbamate:NAD+ oxidoreductase, encoded by HLX50_07235.
- H+-c0 + NADH-c0 + 2-Naphthaldehyde-c0 => (2-Naphthyl)methanol-c0 + NAD-c0 in the c 8. (2-naphthyl)methanol:NAD+ oxidoreductase, encoded by HLX50_19340 or HLX50_21610.
- 4-Hydroxy-5-phenyltetrahydro-1,3-oxazin-2-one-c0 + NAD-c0 => H+-c0 + NADH-c0 + 5-Phenyl-1,3-oxazinane-2,4-dione-c0 in the c 8. 4-hydroxy-5-phenyltetrahydro-1,3-oxazin-2-one:NAD+ oxidoreductase, encoded by HLX50_07235.
- H+-c0 + NADH-c0 + 3-Carbamoyl-2-phenylpropionaldehyde-c0 => 2-Phenyl-1,3-propanediol monocarbamate-c0 + NAD-c0 in the c 8. 2-phenyl-1,3-propanediol monocarbamate:NAD+ oxidoreductase, encoded by HLX50_21315.
- trans-3-Chloro-2-propene-1-ol-c0 + NAD-c0 => H+-c0 + NADH-c0 + 3-Chloroallyl aldehyde-c0 in the c 8. trans-3-Chloro-2-propene-1-ol:NAD+ oxidoreductase, encoded by HLX50_08055.
- H+-c0 + NADH-c0 + 5-Phenyl-1,3-oxazinane-2,4-dione-c0 => 4-Hydroxy-5-phenyltetrahydro-1,3-oxazin-2-one-c0 + NAD-c0 in the c 8. 4-hydroxy-5-phenyltetrahydro-1,3-oxazin-2-one:NAD+ oxidoreductase, encoded by HLX50_21315.
- cis-3-Chloro-2-propene-1-ol-c0 + NAD-c0 => H+-c0 + NADH-c0 + cis-3-Chloroallyl aldehyde-c0 in the c 8. cis-3-chloro-2-propene-1-ol:NAD+ oxidoreductase, no gene assigned.
- H+-c0 + NADH-c0 + 3-Chloroallyl aldehyde-c0 => trans-3-Chloro-2-propene-1-ol-c0 + NAD-c0 in the c 8. trans-3-Chloro-2-propene-1-ol:NAD+ oxidoreductase, encoded by HLX50_08055.
- H+-c0 + NADH-c0 + cis-3-Chloroallyl aldehyde-c0 => cis-3-Chloro-2-propene-1-ol-c0 + NAD-c0 in the c 8. cis-3-chloro-2-propene-1-ol:NAD+ oxidoreductase, encoded by HLX50_12235.